A KEGG organism pathway
Organism: Leuconostoc carnosum (Prokaryotes > Bacteria > Bacilli > Leuconostoc)
Projected from a reference pathway through KEGG orthologs, so not all of it need apply to this organism.

Reaction sequence 1
Step 1: ADP => dADP. dADP + Thioredoxin disulfide + H2O <=> Thioredoxin + ADP (R02017, EC 1.17.4.1). Catalysed by ribonucleoside-diphosphate reductase alpha chain: C270_00975; ribonucleoside-diphosphate reductase beta chain: nrdF (C270_00985).
Step 2: dADP <=> dATP. ATP + dADP <=> ADP + dATP (R01137, EC 2.7.4.6). Catalysed by nucleoside-diphosphate kinase: C270_02155.
Step 3: New starting compound: GDP => dGDP. dGDP + Thioredoxin disulfide + H2O <=> GDP + Thioredoxin (R02019, EC 1.17.4.1). Catalysed by ribonucleoside-diphosphate reductase alpha chain: C270_00975; ribonucleoside-diphosphate reductase beta chain: nrdF.
Step 4: dGDP <=> dGTP. ATP + dGDP <=> ADP + dGTP (R01857, EC 2.7.4.6). Catalysed by nucleoside-diphosphate kinase: C270_02155.
Step 5: New starting compound: CDP => dCDP. dCDP + Thioredoxin disulfide + H2O <=> Thioredoxin + CDP (R02024, EC 1.17.4.1). Catalysed by ribonucleoside-diphosphate reductase alpha chain: C270_00975; ribonucleoside-diphosphate reductase beta chain: nrdF.
Step 6: dCDP <=> dCTP. ATP + dCDP <=> ADP + dCTP (R02326, EC 2.7.4.6). Catalysed by nucleoside-diphosphate kinase: C270_02155.
Step 7: New starting compound: UDP <=> dUDP. dUDP + Thioredoxin disulfide + H2O <=> Thioredoxin + UDP (R02018, EC 1.17.4.1). Catalysed by ribonucleoside-diphosphate reductase alpha chain: C270_00975; ribonucleoside-diphosphate reductase beta chain: nrdF.
Step 8: dUDP <=> dUTP. ATP + dUDP <=> ADP + dUTP (R02331, EC 2.7.4.6). Catalysed by nucleoside-diphosphate kinase: C270_02155.

Reaction sequence 2
Step 1: UDP <=> dUDP. Reaction R02018 (C270_00975, nrdF), as in step 7 of reaction sequence 1.
Step 2: dUDP <=> dUTP. Reaction R02331 (C270_02155), as in step 8 of reaction sequence 1.
Step 3: dUTP => dUMP. dUTP + H2O <=> dUMP + Diphosphate (R02100, EC 3.6.1.23). Catalysed by dUTP diphosphatase: C270_00485.
Step 4: dUMP => dTMP. dUMP + 5,10-Methylenetetrahydrofolate <=> Dihydrofolate + dTMP (R02101, EC 2.1.1.45). Catalysed by thymidylate synthase: thyA (C270_02025), C270_02815.
Step 5: dTMP => dTDP. ATP + dTMP <=> ADP + dTDP (R02094, EC 2.7.4.9). Catalysed by dTMP kinase: tmk (C270_01160).
Step 6: dTDP <=> dTTP. ATP + dTDP <=> ADP + dTTP (R02093, EC 2.7.4.6). Catalysed by nucleoside-diphosphate kinase: C270_02155.

Reaction sequence 3
Step 1: IMP => Xanthosine 5'-phosphate. IMP + NAD+ + H2O <=> Xanthosine 5'-phosphate + NADH + H+ (R01130, EC 1.1.1.205). Catalysed by IMP dehydrogenase: C270_05055, C270_05060.
Step 2: Xanthosine 5'-phosphate => GMP. ATP + Xanthosine 5'-phosphate + Ammonia <=> AMP + Diphosphate + GMP (R01230, EC 6.3.5.2). Catalysed by GMP synthase (glutamine-hydrolysing): guaA (C270_05050). Alternatively: ATP + Xanthosine 5'-phosphate + L-Glutamine + H2O <=> AMP + Diphosphate + GMP + L-Glutamate (R01231, EC 6.3.5.2). Catalysed by GMP synthase (glutamine-hydrolysing): guaA.
Step 3: GMP <=> GDP. ATP + GMP <=> ADP + GDP (R00332, EC 2.7.4.8). Catalysed by guanylate kinase: gmk (C270_05950), C270_06905.
Step 4: GDP <=> GTP. ATP + GDP <=> ADP + GTP (R00330, EC 2.7.4.6). Catalysed by nucleoside-diphosphate kinase: C270_02155.

Reaction sequence 4
Step 1: UMP <=> UDP. ATP + UMP <=> ADP + UDP (R00158, EC 2.7.4.22). Catalysed by uridylate kinase: pyrH (C270_03515).
Step 2: UDP <=> UTP. ATP + UDP <=> ADP + UTP (R00156, EC 2.7.4.6). Catalysed by nucleoside-diphosphate kinase: C270_02155.
Step 3: UTP => CTP. ATP + UTP + Ammonia <=> ADP + Orthophosphate + CTP (R00571, EC 6.3.4.2). Catalysed by CTP synthase: pyrG (C270_01975). Alternatively: ATP + UTP + L-Glutamine + H2O <=> ADP + Orthophosphate + CTP + L-Glutamate (R00573, EC 6.3.4.2). Catalysed by CTP synthase: pyrG.
Step 4: CTP <=> CDP. ATP + CDP <=> ADP + CTP (R00570, EC 2.7.4.6). Catalysed by nucleoside-diphosphate kinase: C270_02155.

Reaction sequence 5
Step 1: IMP => N6-(1,2-Dicarboxyethyl)-AMP. GTP + IMP + L-Aspartate <=> GDP + Orthophosphate + N6-(1,2-Dicarboxyethyl)-AMP (R01135, EC 6.3.4.4). Catalysed by adenylosuccinate synthase: C270_02305.
Step 2: N6-(1,2-Dicarboxyethyl)-AMP => AMP. N6-(1,2-Dicarboxyethyl)-AMP <=> Fumarate + AMP (R01083, EC 4.3.2.2). Catalysed by adenylosuccinate lyase: C270_04940.
Step 3: AMP <=> ADP. ATP + AMP <=> 2 ADP (R00127, EC 2.7.4.3). Catalysed by adenylate kinase: C270_00865.
Step 4: ADP <=> ATP. ATP + NDP <=> ADP + Nucleoside triphosphate (R00331, EC 2.7.4.6). Catalysed by nucleoside-diphosphate kinase: C270_02155.

Further reactions
  IMP => Inosine. IMP + H2O <=> Inosine + Orthophosphate (R01126, EC 3.1.3.5). Catalysed by 5'-nucleotidase: C270_07410.
  AMP => Adenosine. AMP + H2O <=> Adenosine + Orthophosphate (R00183, EC 3.1.3.5). Catalysed by 5'-nucleotidase: C270_07410.
  GMP => Guanosine. GMP + H2O <=> Guanosine + Orthophosphate (R01227, EC 3.1.3.5). Catalysed by 5'-nucleotidase: C270_07410.
  Adenine <=> AMP. AMP + Diphosphate <=> Adenine + 5-Phospho-alpha-D-ribose 1-diphosphate (R00190, EC 2.4.2.7). Catalysed by adenine phosphoribosyltransferase: C270_02750.
  Adenine => Hypoxanthine. Adenine + H2O <=> Hypoxanthine + Ammonia (R01244, EC 3.5.4.2). Catalysed by adenine deaminase: C270_04890.
  Hypoxanthine => IMP. IMP + Diphosphate <=> Hypoxanthine + 5-Phospho-alpha-D-ribose 1-diphosphate (R01132, EC 2.4.2.8). Catalysed by hypoxanthine phosphoribosyltransferase: C270_01595, C270_04935.
  GMP => IMP. IMP + Ammonia + NADP+ <=> GMP + NADPH + H+ (R01134, EC 1.7.1.7). Catalysed by GMP reductase: C270_02085.
  dGMP => Deoxyguanosine. dGMP + H2O <=> Deoxyguanosine + Orthophosphate (R01968, EC 3.1.3.5). Catalysed by 5'-nucleotidase: C270_07410.
  Guanine => GMP. GMP + Diphosphate <=> Guanine + 5-Phospho-alpha-D-ribose 1-diphosphate (R01229, EC 2.4.2.22, 2.4.2.8). Catalysed by hypoxanthine phosphoribosyltransferase: C270_01595, C270_04935; xanthine phosphoribosyltransferase: C270_07755.
  dGMP <=> dGDP. ATP + dGMP <=> ADP + dGDP (R02090, EC 2.7.4.8). Catalysed by guanylate kinase: gmk, C270_06905.
  Uracil => UMP. UMP + Diphosphate <=> Uracil + 5-Phospho-alpha-D-ribose 1-diphosphate (R00966, EC 2.4.2.9). Catalysed by uracil phosphoribosyltransferase: C270_05285; pyrimidine operon attenuation protein / uracil phosphoribosyltransferase: C270_03105.
  UMP => Uridine. UMP + H2O <=> Uridine + Orthophosphate (R00963, EC 3.1.3.5). Catalysed by 5'-nucleotidase: C270_07410.
  Uridine => UMP. ATP + Uridine <=> ADP + UMP (R00964, EC 2.7.1.48). Catalysed by uridine kinase: C270_05740.
  Uridine => UMP. GTP + Uridine <=> GDP + UMP (R00968, EC 2.7.1.48). Catalysed by uridine kinase: C270_05740.
  CMP => Cytidine. CMP + H2O <=> Cytidine + Orthophosphate (R00511, EC 3.1.3.5). Catalysed by 5'-nucleotidase: C270_07410.
  Cytidine => CMP. ATP + Cytidine <=> ADP + CMP (R00513, EC 2.7.1.48). Catalysed by uridine kinase: C270_05740.
  CMP <=> CDP. ATP + CMP <=> ADP + CDP (R00512, EC 2.7.4.25). Catalysed by CMP/dCMP kinase: C270_04620.
  Cytidine => CMP. GTP + Cytidine <=> GDP + CMP (R00517, EC 2.7.1.48). Catalysed by uridine kinase: C270_05740.
  Cytidine => Uridine. Cytidine + H2O <=> Uridine + Ammonia (R01878, EC 3.5.4.5). Catalysed by cytidine deaminase: C270_06265.
  dCMP => dUMP. dCMP + H2O <=> dUMP + Ammonia (R01663, EC 3.5.4.12). Catalysed by dCMP deaminase: C270_02030.
  dUMP => dUDP. ATP + dUMP <=> ADP + dUDP (R02098, EC 2.7.4.9). Catalysed by dTMP kinase: tmk.
  dUMP => Deoxyuridine. dUMP + H2O <=> Deoxyuridine + Orthophosphate (R02102, EC 3.1.3.5). Catalysed by 5'-nucleotidase: C270_07410.
  Deoxyuridine => dUMP. ATP + Deoxyuridine <=> ADP + dUMP (R02099, EC 2.7.1.21). Catalysed by thymidine kinase: C270_01410.
  dCMP => Deoxycytidine. dCMP + H2O <=> Deoxycytidine + Orthophosphate (R01664, EC 3.1.3.5). Catalysed by 5'-nucleotidase: C270_07410.
  dCMP <=> dCDP. ATP + dCMP <=> ADP + dCDP (R01665, EC 2.7.4.25). Catalysed by CMP/dCMP kinase: C270_04620.
  Deoxycytidine => Deoxyuridine. Deoxycytidine + H2O <=> Deoxyuridine + Ammonia (R02485, EC 3.5.4.5). Catalysed by cytidine deaminase: C270_06265.
  dTMP => Thymidine. dTMP + H2O <=> Thymidine + Orthophosphate (R01569, EC 3.1.3.5). Catalysed by 5'-nucleotidase: C270_07410.
  Thymidine => dTMP. ATP + Thymidine <=> ADP + dTMP (R01567, EC 2.7.1.21). Catalysed by thymidine kinase: C270_01410.
  Xanthine => Xanthosine 5'-phosphate. Xanthosine 5'-phosphate + Diphosphate <=> Xanthine + 5-Phospho-alpha-D-ribose 1-diphosphate (R02142, EC 2.4.2.22, 2.4.2.8). Catalysed by hypoxanthine phosphoribosyltransferase: C270_01595, C270_04935; xanthine phosphoribosyltransferase: C270_07755.
  Xanthosine 5'-phosphate => Xanthosine. Xanthosine 5'-phosphate + H2O <=> Xanthosine + Orthophosphate (R02719, EC 3.1.3.5). Catalysed by 5'-nucleotidase: C270_07410.
  ATP => dATP. ATP + Formate <=> dATP + CO2 + H2O (R11634, EC 1.1.98.6). Catalysed by ribonucleoside-triphosphate reductase (formate): C270_00545.
  GTP => dGTP. GTP + Formate <=> dGTP + CO2 + H2O (R11633, EC 1.1.98.6). Catalysed by ribonucleoside-triphosphate reductase (formate): C270_00545.
  UTP => dUTP. UTP + Formate <=> dUTP + CO2 + H2O (R11635, EC 1.1.98.6). Catalysed by ribonucleoside-triphosphate reductase (formate): C270_00545.
  CTP => dCTP. CTP + Formate <=> dCTP + CO2 + H2O (R11636, EC 1.1.98.6). Catalysed by ribonucleoside-triphosphate reductase (formate): C270_00545.
  XTP => Xanthosine 5'-phosphate. XTP + H2O <=> Xanthosine 5'-phosphate + Diphosphate (R02720, EC 3.6.1.66). Catalysed by XTP/dITP diphosphohydrolase: C270_02540, C270_03390.
  dIDP <=> dITP. ATP + dIDP <=> ADP + dITP (R03530, EC 2.7.4.6). Catalysed by nucleoside-diphosphate kinase: C270_02155.
  dITP => 2'-Deoxyinosine 5'-phosphate. dITP + H2O <=> 2'-Deoxyinosine 5'-phosphate + Diphosphate (R03531, EC 3.6.1.66). Catalysed by XTP/dITP diphosphohydrolase: C270_02540, C270_03390.
  2'-Deoxyinosine 5'-phosphate => Deoxyinosine. 2'-Deoxyinosine 5'-phosphate + H2O <=> Deoxyinosine + Orthophosphate (R12958, EC 3.1.3.5). Catalysed by 5'-nucleotidase: C270_07410.
  IDP <=> ITP. ATP + IDP <=> ADP + ITP (R00722, EC 2.7.4.6). Catalysed by nucleoside-diphosphate kinase: C270_02155.
  dAMP <=> dADP. ATP + dAMP <=> ADP + dADP (R01547, EC 2.7.4.3). Catalysed by adenylate kinase: C270_00865.
  dAMP => Deoxyadenosine. dAMP + H2O <=> Deoxyadenosine + Orthophosphate (R02088, EC 3.1.3.5). Catalysed by 5'-nucleotidase: C270_07410.

Name of this pathway: Nucleotide metabolism - Leuconostoc carnosum
KEGG pathway lcn01232
Class: Pathway map

Modules complete in this genome
  Adenine ribonucleotide biosynthesis, IMP => ADP,ATP (M00049)
  Guanine ribonucleotide biosynthesis, IMP => GDP,GTP (M00050)
  Pyrimidine ribonucleotide biosynthesis, UMP => UDP/UTP,CDP/CTP (M00052)
  Deoxyribonucleotide biosynthesis, ADP/GDP/CDP/UDP => dATP/dGTP/dCTP/dUTP (M00053)
  Pyrimidine deoxyribonucleotide biosynthesis, UDP => dTTP (M00938)
